metacyc_16_0_correct_with_REVERSE (sthiele/pyasp): Reactions with no subsystem (part 24 of 38)
Organism: an organism or community that the file does not name
8224 reactions.

reaction | equation | compartment | EC | gene rule | PMID
RXN-12619_REVERSE | an archaeal flagellin: + a leader sequence: -> H2O: H2O + an archaeal preflagellin: | CCO-CYTOSOL | - | - | -
RXN-3963 | 6-aminohexanoate oligomer: + H2O: H2O -> 6-aminohexanoate linear dimer: C12H24N2O3 | CCO-CYTOSOL | - | - | -
N-METHYL-2-OXOGLUTARAMATE-HYDROLASE-RXN: N-Methyl-2-oxoglutaramate methylamidohydrolase | H2O: H2O + N-methyl-2-oxoglutaramate: C6H8NO4 <-> methylamine: CH6N + 2-oxoglutarate: C5H4O5 | CCO-CYTOSOL | - | - | -
ALKYLAMIDASE-RXN: N-Methylhexanamide amidohydrolase | H2O: H2O + N-methylhexanamide: C7H15NO <-> methylamine: CH6N + hexanoate: C6H11O2 | CCO-CYTOSOL | - | - | -
ALKYLAMIDASE-RXN_REVERSE | hexanoate: C6H11O2 + methylamine: CH6N -> H2O: H2O + N-methylhexanamide: C7H15NO | CCO-CYTOSOL | - | - | -
_3.5.1.70-RXN: 3.5.1.70-RXN | aculeacin A: C51H85N7O16 + H2O: H2O <-> a cyclo-hexapeptide: + palmitate: C16H31O2 | CCO-CYTOSOL | - | - | -
_3.5.1.70-RXN_REVERSE: 3.5.1.70-RXN_REVERSE | palmitate: C16H31O2 + a cyclo-hexapeptide: -> H2O: H2O + aculeacin A: C51H85N7O16 | CCO-CYTOSOL | - | - | -
_3.5.1.79-RXN: 3.5.1.79-RXN | a phthalylamide: + H2O: H2O <-> 2 H+: H + phthalate: C8H4O4 + substituted-amine: | CCO-CYTOSOL | - | - | -
RXN-11184_REVERSE | 2 H+: H + NADH: C21H27N7O14P2 + phthalate: C8H4O4 -> 2-formylbenzoate: C8H5O3 + H2O: H2O + NAD+: C21H26N7O14P2 | CCO-CYTOSOL | - | - | -
_2.7.7.1-RXN_REVERSE: 2.7.7.1-RXN_REVERSE | diphosphate: HO7P2 + NAD+: C21H26N7O14P2 -> H+: H + nicotinamide mononucleotide: C11H14N2O8P + ATP: C10H12N5O13P3 | CCO-CYTOSOL | - | - | -
_3.5.2.16-RXN: 3.5.2.16-RXN | H2O: H2O + maleimide: C4H3NO2 <-> H+: H + maleamate: C4H4NO3 | CCO-CYTOSOL | - | - | -
_3.5.2.16-RXN_REVERSE: 3.5.2.16-RXN_REVERSE | maleamate: C4H4NO3 + H+: H -> H2O: H2O + maleimide: C4H3NO2 | CCO-CYTOSOL | - | - | -
_3.5.1.88-RXN: 3.5.1.88-RXN | H2O: H2O + formyl-L-methionyl peptide: -> H+: H + methionyl peptide: + formate: CHO2 | CCO-CYTOSOL | - | - | -
FORMYLMETHIONINE-DEFORMYLASE-RXN_REVERSE | formate: CHO2 + L-methionine: C5H11NO2S -> H2O: H2O + N-formyl-L-methionine: C6H10NO3S | CCO-CYTOSOL | - | - | -
_3.5.1.93-RXN: 3.5.1.93-RXN | (7R)-7-(4-carboxybutanamido)cephalosporanate: C15H16N2O8S + H2O: H2O <-> (7R)-7 aminocephalosporanate: C10H12N2O5S + glutarate: C5H6O4 | CCO-CYTOSOL | - | - | -
_3.5.1.93-RXN_REVERSE: 3.5.1.93-RXN_REVERSE | (7R)-7 aminocephalosporanate: C10H12N2O5S + glutarate: C5H6O4 -> H2O: H2O + (7R)-7-(4-carboxybutanamido)cephalosporanate: C15H16N2O8S | CCO-CYTOSOL | - | - | -
_3.5.1.95-RXN: 3.5.1.95-RXN | ureidomalonate: C4H5N2O4 + H2O: H2O -> H+: H + malonate: C3H2O4 + urea: CH4N2O | CCO-CYTOSOL | - | - | -
RXN-11217 | hydantoin: C3H4N2O2 + H2O: H2O <-> N-carbamoylglycine: C3H5N2O3 + H+: H | CCO-CYTOSOL | - | - | -
RXN-11217_REVERSE | N-carbamoylglycine: C3H5N2O3 + H+: H -> H2O: H2O + hydantoin: C3H4N2O2 | CCO-CYTOSOL | - | - | -
_5-AMINOPENTANAMIDASE-RXN: 5-AMINOPENTANAMIDASE-RXN | H2O: H2O + 5-aminopentanamide: C5H13N2O -> H+: H + 5-aminopentanoate: C5H11NO2 + ammonia: H3N | CCO-CYTOSOL | - | - | -
_3.5.5.6-RXN_REVERSE: 3.5.5.6-RXN_REVERSE | H+: H + 3,5-dibromo-4-hydroxybenzoate: C7H2O3Br2 + ammonia: H3N -> 3,5-dibromo-4-hydroxybenzonitrile: C7H2NOBr2 + 2 H2O: H2O | CCO-CYTOSOL | - | - | -
RXN0-5040 | H2O: H2O + p-aminobenzoyl glutamate: C12H12N2O5 -> 4-aminobenzoate: C7H6NO2 + L-glutamate: C5H8NO4 | CCO-CYTOSOL | - | - | -
_3.4.19.9-RXN: 3.4.19.9-RXN | a protein-gamma-glutamate: <-> L-glutamate: C5H8NO4 + a peptide: | CCO-CYTOSOL | - | - | -
TYRAMINOTRANS-RXN_REVERSE | 4-hydroxyphenylpyruvate: C9H7O4 + L-glutamate: C5H8NO4 -> L-tyrosine: C9H11NO3 + 2-oxoglutarate: C5H4O5 | CCO-CYTOSOL | - | - | -
_2.6.1.80-RXN: 2.6.1.80-RXN | nicotianamine: C12H21N3O6 + 2-oxoglutarate: C5H4O5 -> L-glutamate: C5H8NO4 + 3++-deamino-3++-oxonicotianamine: C12H17N2O7 | CCO-CYTOSOL | - | - | -
METHYLASPARTATE-MUTASE-RXN_REVERSE | L-glutamate: C5H8NO4 -> (2S, 3S)-3-methylaspartate: C5H7NO4 + H+: H | CCO-CYTOSOL | - | - | -
RXN-12817: m7GpppN-mRNA hydrolase | a 5+-(N7-methylguanosine 5+-triphospho)-mRNA: + H2O: H2O <-> N7-methylguanosine 5+-diphosphate: C11H15N5O11P2 + an mRNA with a 5+-monophosphate: + 2 H+: H | CCO-CYTOSOL | - | - | -
RXN-12818: R09878 | N7-methylguanosine 5+-diphosphate: C11H15N5O11P2 + H2O: H2O <-> N7-methylguanosine 5+-phosphate: C11H15N5O8P + phosphate: HO4P + H+: H | CCO-CYTOSOL | - | - | -
RXN-12826: m7GpppX diphosphatase | a 5+-(N7-methylguanosine 5+-triphospho)-mRNA: + H2O: H2O <-> N7-methylguanosine 5+-phosphate: C11H15N5O8P + an mRNA with a 5+ diphosphate: + 2 H+: H | CCO-CYTOSOL | - | - | -
TRIMETAPHOSPHATASE-RXN: Trimetaphosphate hydrolase | H2O: H2O + trimetaphosphate: O9P3 <-> 2 H+: H + PPPi: O10P3 | CCO-CYTOSOL | - | - | -
TRIPHOSPHATASE-RXN: Triphosphate phosphohydrolase | H2O: H2O + PPPi: O10P3 <-> phosphate: HO4P + diphosphate: HO7P2 | CCO-CYTOSOL | - | - | -
RXN-5105 | geranyl diphosphate: C10H17O7P2 <-> alpha-thujene: C10H16 + diphosphate: HO7P2 | CCO-CYTOSOL | - | - | -
RXN-5105_REVERSE | diphosphate: HO7P2 + alpha-thujene: C10H16 -> geranyl diphosphate: C10H17O7P2 | CCO-CYTOSOL | - | - | -
RXN-5122 | geranyl diphosphate: C10H17O7P2 <-> (+)-2-carene: C10H16 + diphosphate: HO7P2 | CCO-CYTOSOL | - | - | -
RXN-5122_REVERSE | diphosphate: HO7P2 + (+)-2-carene: C10H16 -> geranyl diphosphate: C10H17O7P2 | CCO-CYTOSOL | - | - | -
_4.2.3.10-RXN: 4.2.3.10-RXN | geranyl diphosphate: C10H17O7P2 + H2O: H2O -> (-)-endo-fenchol: C10H18O + diphosphate: HO7P2 | CCO-CYTOSOL | - | - | -
_4.2.3.11-RXN: 4.2.3.11-RXN | geranyl diphosphate: C10H17O7P2 + H2O: H2O <-> sabinene hydrate: C10H18O + diphosphate: HO7P2 | CCO-CYTOSOL | - | - | -
_4.2.3.11-RXN_REVERSE: 4.2.3.11-RXN_REVERSE | diphosphate: HO7P2 + sabinene hydrate: C10H18O -> H2O: H2O + geranyl diphosphate: C10H17O7P2 | CCO-CYTOSOL | - | - | -
_4.2.3.14-RXN: 4.2.3.14-RXN | geranyl diphosphate: C10H17O7P2 -> pinene: C10H16 + diphosphate: HO7P2 | CCO-CYTOSOL | - | - | -
_4.2.3.17-RXN: 4.2.3.17-RXN | all-trans-geranyl-geranyl diphosphate: C20H33O7P2 <-> diphosphate: HO7P2 + taxa-4,11-diene: C20H32 | CCO-CYTOSOL | - | - | -
_4.2.3.32-RXN: 4.2.3.32-RXN | ent-copalyl diphosphate: C20H33O7P2 <-> ent-abieta-8(14),12-diene: C20H32 + diphosphate: HO7P2 | CCO-CYTOSOL | - | - | -
_4.2.3.32-RXN_REVERSE: 4.2.3.32-RXN_REVERSE | diphosphate: HO7P2 + ent-abieta-8(14),12-diene: C20H32 -> ent-copalyl diphosphate: C20H33O7P2 | CCO-CYTOSOL | - | - | -
_4.2.3.19-RXN: 4.2.3.19-RXN | ent-copalyl diphosphate: C20H33O7P2 -> diphosphate: HO7P2 + ent-kaurene: C20H32 | CCO-CYTOSOL | - | - | -
RXN-8416: (2E,6E)-farnesyl-diphosphate diphosphate-lyase (cyclizing, alpha-copaene-forming) | (2E,6E)-farnesyl diphosphate: C15H25O7P2 <-> alpha-copaene: C15H24 + diphosphate: HO7P2 | CCO-CYTOSOL | - | - | -
RXN-8416_REVERSE | diphosphate: HO7P2 + alpha-copaene: C15H24 -> (2E,6E)-farnesyl diphosphate: C15H25O7P2 | CCO-CYTOSOL | - | - | -
_4.6.1.11-RXN: 4.6.1.11-RXN | (2E,6E)-farnesyl diphosphate: C15H25O7P2 -> (+)-delta-cadinene: C15H24 + diphosphate: HO7P2 | CCO-CYTOSOL | - | - | -
RXN-8419 | (2E,6E)-farnesyl diphosphate: C15H25O7P2 <-> isobazzanene: C15H24 + diphosphate: HO7P2 | CCO-CYTOSOL | - | - | -
RXN-8419_REVERSE | diphosphate: HO7P2 + isobazzanene: C15H24 -> (2E,6E)-farnesyl diphosphate: C15H25O7P2 | CCO-CYTOSOL | - | - | -
RXN-8421 | (2E,6E)-farnesyl diphosphate: C15H25O7P2 <-> (+)-beta-barbatene: C15H24 + diphosphate: HO7P2 | CCO-CYTOSOL | - | - | -
RXN-8421_REVERSE | diphosphate: HO7P2 + (+)-beta-barbatene: C15H24 -> (2E,6E)-farnesyl diphosphate: C15H25O7P2 | CCO-CYTOSOL | - | - | -
RXN-8423 | (2E,6E)-farnesyl diphosphate: C15H25O7P2 <-> beta-acoradiene: C15H24 + diphosphate: HO7P2 | CCO-CYTOSOL | - | - | -
RXN-8423_REVERSE | diphosphate: HO7P2 + beta-acoradiene: C15H24 -> (2E,6E)-farnesyl diphosphate: C15H25O7P2 | CCO-CYTOSOL | - | - | -
RXN-8425: (2E,6E)-farnesyl-diphosphate diphosphate-lyase (zingiberene-forming) | (2E,6E)-farnesyl diphosphate: C15H25O7P2 <-> alpha-zingiberene: C15H24 + diphosphate: HO7P2 | CCO-CYTOSOL | - | - | -
RXN-8425_REVERSE | diphosphate: HO7P2 + alpha-zingiberene: C15H24 -> (2E,6E)-farnesyl diphosphate: C15H25O7P2 | CCO-CYTOSOL | - | - | -
RXN-8426: (-)-alpha-cuprenene synthase | (2E,6E)-farnesyl diphosphate: C15H25O7P2 <-> (-)-alpha-cuprenene: C15H24 + diphosphate: HO7P2 | CCO-CYTOSOL | - | - | -
RXN-8427 | (-)-alpha-cuprenene: C15H24 -> 2 H+: H + (-)-cuparene: C15H22 | CCO-CYTOSOL | - | - | -
PHLORETIN-HYDROLASE-RXN: Phloretin 1,3,5-trihydroxy-benzenehydrolase | H2O: H2O + phloretin: C15H14O5 <-> H+: H + phloroglucinol: C6H6O3 + phloretate: C9H9O3 | CCO-CYTOSOL | - | - | -
PHLORETIN-HYDROLASE-RXN_REVERSE | phloretate: C9H9O3 + phloroglucinol: C6H6O3 + H+: H -> H2O: H2O + phloretin: C15H14O5 | CCO-CYTOSOL | - | - | -
RXN-12557 | N-acetyl-D-glucosamine: C8H15NO6 + H2O: H2O -> D-glucosamine: C6H13NO5 + acetate: C2H3O2 + H+: H | CCO-CYTOSOL | - | - | -
RXN-744_REVERSE | (+)-7-iso-jasmonate: C12H17O3 + 3 acetate: C2H3O2 + 3 H+: H -> 3 oxygen: O2 + 3-oxo-2-(cis-2+-pentenyl)-cyclopentane-1-octanoate: C18H29O3 | CCO-CYTOSOL | - | - | -
_3.5.1.76-RXN_REVERSE: 3.5.1.76-RXN_REVERSE | acetate: C2H3O2 + H+: H + an arylalkylamine: -> H2O: H2O + an N-acetylarylalkylamine: | CCO-CYTOSOL | - | - | -
L-LYSINE-LACTAMASE-RXN: L-Lysine-1,6-lactam lactamhydrolase | L-2-amino-hexano-6-lactam: C6H13N2O + H2O: H2O <-> L-lysine: C6H15N2O2 | CCO-CYTOSOL | - | - | -
RXN0-5192: Lysine 2,3-aminomutase | L-lysine: C6H15N2O2 <-> (R)-beta-lysine: C6H15N2O2 | CCO-CYTOSOL | - | - | -
RXN0-5192_REVERSE | (R)-beta-lysine: C6H15N2O2 -> L-lysine: C6H15N2O2 | CCO-CYTOSOL | - | - | -
L-LYSINE-LACTAMASE-RXN_REVERSE | L-lysine: C6H15N2O2 -> L-2-amino-hexano-6-lactam: C6H13N2O + H2O: H2O | CCO-CYTOSOL | - | - | -
_5.1.1.15-RXN: 5.1.1.15-RXN | L-2-amino-hexano-6-lactam: C6H13N2O <-> D-2-amino-hexano-6-lactam: C6H13N2O | CCO-CYTOSOL | - | - | -
_5.1.1.15-RXN_REVERSE: 5.1.1.15-RXN_REVERSE | D-2-amino-hexano-6-lactam: C6H13N2O -> L-2-amino-hexano-6-lactam: C6H13N2O | CCO-CYTOSOL | - | - | -
_3.5.2.12-RXN: 3.5.2.12-RXN | 6-aminohexanoate cyclic dimer: C12H22N2O2 + H2O: H2O -> 6-aminohexanoate linear dimer: C12H24N2O3 | CCO-CYTOSOL | - | - | -
_3.5.2.17-RXN: 3.5.2.17-RXN | 5-hydroxyisourate: C5H4N4O4 + H2O: H2O -> H+: H + 5-hydroxy-2-oxo-4-ureido-2,5-dihydro-1H imidazole-5-carboxylate: C5H5N4O5 | CCO-CYTOSOL | - | - | -
_34-DIHYDROXYPHTHALATE-DECARBOXYLASE-RXN: 34-DIHYDROXYPHTHALATE-DECARBOXYLASE-RXN | H+: H + 3,4-dihydroxyphthalate: C8H4O6 -> CO2: CO2 + protocatechuate: C7H5O4 | CCO-CYTOSOL | - | - | -
PYRUVATE-DECARBOXYLASE-RXN_REVERSE | CO2: CO2 + an aldehyde: -> H+: H + a 2-oxo carboxylate: | CCO-CYTOSOL | - | - | -
_4-CARBOXYMUCONOLACTONE-DECARBOXYLASE-RXN: 4-CARBOXYMUCONOLACTONE-DECARBOXYLASE-RXN | H+: H + 2-carboxy-5-oxo-2,5-dihydrofuran-2-acetate: C7H4O6 -> CO2: CO2 + 3-oxoadipate enol lactone: C6H5O4 | CCO-CYTOSOL | - | - | -
THYMINE-DIOXYGENASE-RXN_REVERSE | succinate: C4H4O4 + 5-hydroxymethyluracil: C5H6N2O3 + CO2: CO2 -> thymine: C5H6N2O2 + oxygen: O2 + 2-oxoglutarate: C5H4O5 | CCO-CYTOSOL | - | - | -
THYM-PHOSPH-RXN_REVERSE | thymine: C5H6N2O2 + deoxyribose-1-phosphate: C5H9O7P -> phosphate: HO4P + thymidine: C10H14N2O5 | CCO-CYTOSOL | - | - | -
PHOSPHOAMIDASE-RXN: N-Phosphocreatine hydrolase | H2O: H2O + creatine-phosphate: C4H8N3O5P <-> phosphate: HO4P + creatine: C4H9N3O2 | CCO-CYTOSOL | - | - | -
PHOSPHOAMIDASE-RXN_REVERSE | phosphate: HO4P + creatine: C4H9N3O2 -> H2O: H2O + creatine-phosphate: C4H8N3O5P | CCO-CYTOSOL | - | - | -
CREATINE-KINASE-RXN_REVERSE | ADP: C10H12N5O10P2 + H+: H + creatine-phosphate: C4H8N3O5P -> creatine: C4H9N3O2 + ATP: C10H12N5O13P3 | CCO-CYTOSOL | - | - | -
CREATININASE-RXN_REVERSE | creatine: C4H9N3O2 -> creatinine: C4H7N3O + H2O: H2O | CCO-CYTOSOL | - | - | -
_3.5.2.18-RXN: 3.5.2.18-RXN | 6-oxo-1,4,5,6-tetrahydronicotinate: C6H6NO3 + 2 H2O: H2O -> H+: H + (S)-2-formylglutarate: C6H6O5 + ammonia: H3N | CCO-CYTOSOL | - | - | -
RXN-10756_REVERSE | oleate: C18H33O2 + H+: H + ammonia: H3N -> H2O: H2O + oleamide: C18H35NO | CCO-CYTOSOL | - | - | -
BETA-LACTAMASE-RXN: ampicillinase | H2O: H2O + a beta-lactam: -> a substituted beta-amino acid: | CCO-CYTOSOL | - | - | -
RXN-11751: streptothricin hydrolase | streptothricin F: C19H37N8O8 + H2O: H2O <-> streptothricin F acid: C19H39N8O9 | CCO-CYTOSOL | - | - | -
RXN-11751_REVERSE | streptothricin F acid: C19H39N8O9 -> H2O: H2O + streptothricin F: C19H37N8O8 | CCO-CYTOSOL | - | - | -
RXN-11753 | streptothricin D: C31H63N12O10 + H2O: H2O <-> streptothricin D acid: C31H65N12O11 | CCO-CYTOSOL | - | - | -
RXN-11753_REVERSE | streptothricin D acid: C31H65N12O11 -> H2O: H2O + streptothricin D: C31H63N12O10 | CCO-CYTOSOL | - | - | -
RXN0-275 | phenylhydantoin: C9H8N2O2 + H2O: H2O <-> corresponding carbamoyl amino acid: C9H10N2O3 | CCO-CYTOSOL | - | - | -
RXN0-275_REVERSE | corresponding carbamoyl amino acid: C9H10N2O3 -> H2O: H2O + phenylhydantoin: C9H8N2O2 | CCO-CYTOSOL | - | - | -
_25-DIOXOPIPERAZINE-HYDROLASE-RXN: 25-DIOXOPIPERAZINE-HYDROLASE-RXN | H2O: H2O + 2,5-dioxopiperazine: C4H6N2O2 <-> glycylglycine: C4H8N2O3 | CCO-CYTOSOL | - | - | -
_25-DIOXOPIPERAZINE-HYDROLASE-RXN_REVERSE: 25-DIOXOPIPERAZINE-HYDROLASE-RXN_REVERSE | glycylglycine: C4H8N2O3 -> 2,5-dioxopiperazine: C4H6N2O2 + H2O: H2O | CCO-CYTOSOL | - | - | -
GUANIDINOPROPIONASE-RXN: 3-Guanidinopropanoate amidinopropionase | H2O: H2O + 3-guanidinopropanoate: C4H9N3O2 <-> urea: CH4N2O + beta-alanine: C3H7NO2 | CCO-CYTOSOL | - | - | -
X-METHYL-HIS-DIPEPTIDASE-RXN_REVERSE | N(pi)-methyl-L-histidine: C7H11N3O2 + beta-alanine: C3H7NO2 -> H2O: H2O + anserine: C10H16N4O3 | CCO-CYTOSOL | - | - | -
CARNOSINE-N-METHYLTRANSFERASE-RXN_REVERSE | S-adenosyl-L-homocysteine: C14H20N6O5S + H+: H + anserine: C10H16N4O3 -> carnosine: C9H14N4O3 + S-adenosyl-L-methionine: C15H23N6O5S | CCO-CYTOSOL | - | - | -
CARNOSINE-SYNTHASE-RXN_REVERSE | phosphate: HO4P + carnosine: C9H14N4O3 + ADP: C10H12N5O10P2 + H+: H -> L-histidine: C6H9N3O2 + ATP: C10H12N5O13P3 + beta-alanine: C3H7NO2 | CCO-CYTOSOL | - | - | -
_2.6.1.18-RXN_REVERSE: 2.6.1.18-RXN_REVERSE | pyruvate: C3H3O3 + beta-alanine: C3H7NO2 -> malonate semialdehyde: C3H3O3 + L-alanine: C3H7NO2 | CCO-CYTOSOL | - | - | -
TAURINE-AMINOTRANSFERASE-RXN_REVERSE | L-alanine: C3H7NO2 + sulfoacetaldehyde: C2H3O4S -> pyruvate: C3H3O3 + taurine: C2H7NO3S | CCO-CYTOSOL | - | - | -
_4.1.2.18-RXN: 4.1.2.18-RXN | 2-dehydro-3-deoxy-L-arabinonate: C5H7O5 <-> glycolaldehyde: C2H4O2 + pyruvate: C3H3O3 | CCO-CYTOSOL | - | - | -
_4.1.2.28-RXN: 4.1.2.28-RXN | 2-dehydro-3-deoxy-D-arabinonate: C5H7O5 <-> glycolaldehyde: C2H4O2 + pyruvate: C3H3O3 | CCO-CYTOSOL | - | - | -
RXN-10857 | 7,8-dihydromonapterin: C9H13N5O4 <-> glycolaldehyde: C2H4O2 + 6-hydroxymethyl-7,8-dihydropterin: C7H9N5O2 | CCO-CYTOSOL | - | - | -
RXN-10857_REVERSE | glycolaldehyde: C2H4O2 + 6-hydroxymethyl-7,8-dihydropterin: C7H9N5O2 -> 7,8-dihydromonapterin: C9H13N5O4 | CCO-CYTOSOL | - | - | -
RXN-10856 | 7,8-dihydro-D-neopterin: C9H13N5O4 <-> 7,8-dihydromonapterin: C9H13N5O4 | CCO-CYTOSOL | - | - | -
RXN-10856_REVERSE | 7,8-dihydromonapterin: C9H13N5O4 -> 7,8-dihydro-D-neopterin: C9H13N5O4 | CCO-CYTOSOL | - | - | -
GLYCOLALDREDUCT-RXN_REVERSE | glycolaldehyde: C2H4O2 + H+: H + NADH: C21H27N7O14P2 -> ethylene glycol: C2H6O2 + NAD+: C21H26N7O14P2 | CCO-CYTOSOL | - | - | -
IMIDAZOLEACETATE-4-MONOOXYGENASE-RXN_REVERSE | H2O: H2O + 5-hydroxy-4-imidazoleacetate: C5H4N2O3 + NAD+: C21H26N7O14P2 -> 4-imidazoleacetate: C5H5N2O2 + oxygen: O2 + NADH: C21H27N7O14P2 | CCO-CYTOSOL | - | - | -
L-GULONATE-3-DEHYDROGENASE-RXN_REVERSE | 3-keto-L-gulonate: C6H9O7 + H+: H + NADH: C21H27N7O14P2 -> L-gulonate: C6H11O7 + NAD+: C21H26N7O14P2 | CCO-CYTOSOL | - | - | -
NADH-DEHYDROGENASE-QUINONE-RXN_REVERSE | NAD+: C21H26N7O14P2 + menadiol: C11H10O2 -> H+: H + menadione: C11H8O2 + NADH: C21H27N7O14P2 | CCO-CYTOSOL | - | - | -
RXN-9948_REVERSE | H+: H + NADH: C21H27N7O14P2 + (1R,4S)-1-hydroxy-2-oxolimonene: C10H16O2 -> (1R,2R,4S)-limonene-1,2-diol: C10H18O2 + NAD+: C21H26N7O14P2 | CCO-CYTOSOL | - | - | -
DIOXYXANFL-RXN_REVERSE | NAD+: C21H26N7O14P2 + 1,4-dichlorobenzene dihydrodiol: C6H6O2Cl2 -> oxygen: O2 + H+: H + NADH: C21H27N7O14P2 + 1,4-dichlorobenzene: C6H4Cl2 | CCO-CYTOSOL | - | - | -
RXN-8643_REVERSE | 2-hydroxy-3-oxosuccinate: C4H2O6 + H+: H + NADH: C21H27N7O14P2 -> meso-tartrate: C4H4O6 + NAD+: C21H26N7O14P2 | CCO-CYTOSOL | - | - | -
RXN-12509_REVERSE | (+)-cis-3,4-dihydrophenanthrene-3,4-diol: C14H12O2 + NAD+: C21H26N7O14P2 -> oxygen: O2 + phenanthrene: C14H10 + H+: H + NADH: C21H27N7O14P2 | CCO-CYTOSOL | - | - | -
RXN0-901_REVERSE | H+: H + urate: C5H4N4O3 + NADH: C21H27N7O14P2 -> H2O: H2O + xanthine: C5H4N4O2 + NAD+: C21H26N7O14P2 | CCO-CYTOSOL | - | - | -
_1.14.12.16-RXN_REVERSE: 1.14.12.16-RXN_REVERSE | 2,5,6-trihydroxy-5,6-dihydroquinoline: C9H9NO3 + NAD+: C21H26N7O14P2 -> oxygen: O2 + H+: H + quinolin-2-ol: C9H7NO + NADH: C21H27N7O14P2 | CCO-CYTOSOL | - | - | -
HEXADECANOL-DEHYDROGENASE-RXN_REVERSE | palmitaldehyde: C16H32O + H+: H + NADH: C21H27N7O14P2 -> hexadecanol: C16H34O + NAD+: C21H26N7O14P2 | CCO-CYTOSOL | - | - | -
RXN-11383_REVERSE | L-galactonate: C6H11O7 + NAD+: C21H26N7O14P2 -> H+: H + NADH: C21H27N7O14P2 + D-galacturonate: C6H9O7 | CCO-CYTOSOL | - | - | -
RXN-11459_REVERSE | 5-dehydro-4-deoxy-D-glucuronate: C6H7O6 + D-galacturonate: C6H9O7 -> digalacturonate: C12H16O13 | CCO-CYTOSOL | - | - | -
RXN-11460_REVERSE | 4-(4-deoxy-alpha-D-galact-4-enuronosyl)-D-galacturonate: C12H14O12 + D-galacturonate: C6H9O7 -> trigalacturonate: C18H23O19 | CCO-CYTOSOL | - | - | -
RXN-11035_REVERSE | H+: H + (R)-acetoin: C4H8O2 + NADH: C21H27N7O14P2 -> (R,S)-2,3-butanediol: C4H10O2 + NAD+: C21H26N7O14P2 | CCO-CYTOSOL | - | - | -
RXN-9957_REVERSE | H2O: H2O + NAD+: C21H26N7O14P2 + a 1,2-epoxypropane: C3H6O -> propylene: C3H6 + oxygen: O2 + H+: H + NADH: C21H27N7O14P2 | CCO-CYTOSOL | - | - | -
RXN-11969_REVERSE | H+: H + neral: C10H16O + NADH: C21H27N7O14P2 -> nerol: C10H18O + NAD+: C21H26N7O14P2 | CCO-CYTOSOL | - | - | -
RXN0-307_REVERSE | hybrid-cluster proteinred: + NAD+: C21H26N7O14P2 -> hybrid-cluster proteinox: + NADH: C21H27N7O14P2 | CCO-CYTOSOL | - | - | -
CARNITINE-3-DEHYDROGENASE-RXN_REVERSE | H+: H + 3-dehydrocarnitine: C7H13NO3 + NADH: C21H27N7O14P2 -> L-carnitine: C7H15NO3 + NAD+: C21H26N7O14P2 | CCO-CYTOSOL | - | - | -
RXN-10738_REVERSE | 2,5-bis-hydroxymethylfuran: C6H8O3 + NAD+: C21H26N7O14P2 -> H+: H + 5-hydroxymethylfurfural: C6H6O3 + NADH: C21H27N7O14P2 | CCO-CYTOSOL | - | - | -
+-BORNEOL-DEHYDROGENASE-RXN_REVERSE | H+: H + NADH: C21H27N7O14P2 + D-camphor: C10H16O -> (+)-borneol: C10H18O + NAD+: C21H26N7O14P2 | CCO-CYTOSOL | - | - | -
RXN0-5375_REVERSE | N,N+-dimethyl-p-phenylenediamine: C8H12N2 + anthranilate: C7H6NO2 + 2 NAD+: C21H26N7O14P2 -> methyl red: C15H14N3O2 + 2 H+: H + 2 NADH: C21H27N7O14P2 | CCO-CYTOSOL | - | - | -
RXN0-5289_REVERSE | tartronate semialdehyde: C3H3O4 + H+: H + NADH: C21H27N7O14P2 -> D-glycerate: C3H5O4 + NAD+: C21H26N7O14P2 | CCO-CYTOSOL | - | - | -
PHOSPHOGLYCERATE-PHOSPHATASE-RXN_REVERSE | D-glycerate: C3H5O4 + phosphate: HO4P -> H2O: H2O + 2-phospho-D-glycerate: C3H4O7P | CCO-CYTOSOL | - | - | -
RXN-6282 | 5,10-methenyl-tetrahydropteroyl-[gamma-Glu](n): + H2O: H2O <-> an N10-formyl-tetrahydrofolate: | CCO-CYTOSOL | - | - | -
RXN-6282_REVERSE | an N10-formyl-tetrahydrofolate: -> H2O: H2O + 5,10-methenyl-tetrahydropteroyl-[gamma-Glu](n): | CCO-CYTOSOL | - | - | -
RXN0-1081 | [tRNAArg2]-adenosine34: + H2O: H2O -> [tRNAArg2]-inosine34: + ammonia: H3N | CCO-CYTOSOL | - | - | -
RXN-9599_REVERSE | a monoamine: + hydrogen peroxide: H2O2 + ammonia: H3N -> H2O: H2O + oxygen: O2 + a diamine: | CCO-CYTOSOL | - | - | -
_3.5.4.22-RXN: 3.5.4.22-RXN | H2O: H2O + 1-pyrroline-4-hydroxy-2-carboxylate: C5H6NO3 -> ammonia: H3N + 2,5-dioxopentanoate: C5H5O4 | CCO-CYTOSOL | - | - | -
S-ALKYLCYSTEINE-LYASE-RXN_REVERSE | pyruvate: C3H3O3 + H+: H + an alkyl-thiol: + ammonia: H3N -> H2O: H2O + an S-alkyl-L-cysteine: | CCO-CYTOSOL | - | - | -
_3.5.5.2-RXN: 3.5.5.2-RXN | 2 H2O: H2O + ricinine: C8H8N2O2 -> H+: H + ammonia: H3N + 3-carboxy-4-methoxy-N-methyl-2-pyridone: C8H8NO4 | CCO-CYTOSOL | - | - | -
RXNQT-4323_REVERSE | pyruvate: C3H3O3 + 9-methylthiononylhydroximate: C10H21NOS2 + H+: H + ammonia: H3N -> H2O: H2O + S-9-methylthiononylhydroximoyl-L-cysteine: C13H26N2O3S2 | CCO-CYTOSOL | - | - | -
_3.5.5.4-RXN: 3.5.5.4-RXN | 2 H2O: H2O + 3-cyano-L-alanine: C4H5N2O2 -> ammonia: H3N + L-aspartate: C4H6NO4 | CCO-CYTOSOL | - | - | -
OHMETHYLBILANESYN-RXN_REVERSE | 4 H+: H + hydroxymethylbilane: C40H38N4O17 + 4 ammonia: H3N -> H2O: H2O + 4 porphobilinogen: C10H13N2O4 | CCO-CYTOSOL | - | - | -
PORPHOBILSYNTH-RXN_REVERSE | 2 H2O: H2O + H+: H + porphobilinogen: C10H13N2O4 -> 2 5-amino-levulinate: C5H9NO3 | CCO-CYTOSOL | - | - | -
GSAAMINOTRANS-RXN_REVERSE | 5-amino-levulinate: C5H9NO3 -> glutamate-1-semialdehyde: C5H9NO3 | CCO-CYTOSOL | - | - | -
_3.5.99.5-RXN: 3.5.99.5-RXN | H2O: H2O + 2-amino-muconate: C6H5NO4 -> (2Z)-5-oxohex-2-enedioate: C6H4O5 + ammonia: H3N | CCO-CYTOSOL | - | - | -
ASPARTYLTRANSFERASE-RXN_REVERSE | beta-L-aspartylhydroxamate: C4H8N2O4 + ammonia: H3N -> L-asparagine: C4H8N2O3 + hydroxylamine: H3NO | CCO-CYTOSOL | - | - | -
_6.3.1.4-RXN_REVERSE: 6.3.1.4-RXN_REVERSE | L-asparagine: C4H8N2O3 + phosphate: HO4P + ADP: C10H12N5O10P2 -> L-aspartate: C4H6NO4 + ATP: C10H12N5O13P3 + ammonia: H3N | CCO-CYTOSOL | - | - | -
RXN-11730_REVERSE | 5-nitrosalicylate: C7H4NO5 + ammonia: H3N -> H2O: H2O + 5-nitroanthranilate: C7H5N2O4 | CCO-CYTOSOL | - | - | -
RXN0-5510 | an mRNA: + H2O: H2O -> an mRNA with a 5+-monophosphate: + diphosphate: HO7P2 | CCO-CYTOSOL | - | - | -
RXN-8428 | (2E,6E)-farnesyl diphosphate: C15H25O7P2 <-> alpha-chamigrene: C15H24 + diphosphate: HO7P2 | CCO-CYTOSOL | - | - | -
RXN-8428_REVERSE | diphosphate: HO7P2 + alpha-chamigrene: C15H24 -> (2E,6E)-farnesyl diphosphate: C15H25O7P2 | CCO-CYTOSOL | - | - | -
RXN-8430: (2E,6E)-farnesyl diphosphate diphosphate-lyase (cyclizing, beta-sesquiphellandrene-forming) | (2E,6E)-farnesyl diphosphate: C15H25O7P2 <-> beta-sesquiphellandrene: C15H24 + diphosphate: HO7P2 | CCO-CYTOSOL | - | - | -
RXN-8430_REVERSE | diphosphate: HO7P2 + beta-sesquiphellandrene: C15H24 -> (2E,6E)-farnesyl diphosphate: C15H25O7P2 | CCO-CYTOSOL | - | - | -
RXN-8431 | (2E,6E)-farnesyl diphosphate: C15H25O7P2 <-> delta-cuprenene: C15H24 + diphosphate: HO7P2 | CCO-CYTOSOL | - | - | -
RXN-8431_REVERSE | diphosphate: HO7P2 + delta-cuprenene: C15H24 -> (2E,6E)-farnesyl diphosphate: C15H25O7P2 | CCO-CYTOSOL | - | - | -
RXN-8542 | (2E,6E)-farnesyl diphosphate: C15H25O7P2 <-> sibirene: C15H24 + diphosphate: HO7P2 | CCO-CYTOSOL | - | - | -
RXN-8542_REVERSE | diphosphate: HO7P2 + sibirene: C15H24 -> (2E,6E)-farnesyl diphosphate: C15H25O7P2 | CCO-CYTOSOL | - | - | -
RXN-8543 | (2E,6E)-farnesyl diphosphate: C15H25O7P2 <-> alpha-himachalene: C15H24 + diphosphate: HO7P2 | CCO-CYTOSOL | - | - | -
RXN-8543_REVERSE | diphosphate: HO7P2 + alpha-himachalene: C15H24 -> (2E,6E)-farnesyl diphosphate: C15H25O7P2 | CCO-CYTOSOL | - | - | -
RXN-8544 | (2E,6E)-farnesyl diphosphate: C15H25O7P2 <-> beta-himachalene: C15H24 + diphosphate: HO7P2 | CCO-CYTOSOL | - | - | -
RXN-8544_REVERSE | diphosphate: HO7P2 + beta-himachalene: C15H24 -> (2E,6E)-farnesyl diphosphate: C15H25O7P2 | CCO-CYTOSOL | - | - | -
RXN-8545 | (2E,6E)-farnesyl diphosphate: C15H25O7P2 <-> gamma-himachalene: C15H24 + diphosphate: HO7P2 | CCO-CYTOSOL | - | - | -
RXN-8545_REVERSE | diphosphate: HO7P2 + gamma-himachalene: C15H24 -> (2E,6E)-farnesyl diphosphate: C15H25O7P2 | CCO-CYTOSOL | - | - | -
RXN-8548 | (2E,6E)-farnesyl diphosphate: C15H25O7P2 <-> alpha-cubebene: C15H24 + diphosphate: HO7P2 | CCO-CYTOSOL | - | - | -
RXN-8548_REVERSE | diphosphate: HO7P2 + alpha-cubebene: C15H24 -> (2E,6E)-farnesyl diphosphate: C15H25O7P2 | CCO-CYTOSOL | - | - | -
RXN-8551: (2E,6E)-farnesyl-diphosphate diphosphate-lyase (cyclizing, beta-copaene-forming) | (2E,6E)-farnesyl diphosphate: C15H25O7P2 <-> beta-copaene: C15H24 + diphosphate: HO7P2 | CCO-CYTOSOL | - | - | -
RXN-8551_REVERSE | diphosphate: HO7P2 + beta-copaene: C15H24 -> (2E,6E)-farnesyl diphosphate: C15H25O7P2 | CCO-CYTOSOL | - | - | -
RXN-8554 | (2E,6E)-farnesyl diphosphate: C15H25O7P2 <-> (Z,E)-germacrene B: C15H24 + diphosphate: HO7P2 | CCO-CYTOSOL | - | - | -
RXN-8554_REVERSE | diphosphate: HO7P2 + (Z,E)-germacrene B: C15H24 -> (2E,6E)-farnesyl diphosphate: C15H25O7P2 | CCO-CYTOSOL | - | - | -
RXN-8555 | (2E,6E)-farnesyl diphosphate: C15H25O7P2 <-> seli-3,7(11)-diene: C15H24 + diphosphate: HO7P2 | CCO-CYTOSOL | - | - | -
RXN-8555_REVERSE | diphosphate: HO7P2 + seli-3,7(11)-diene: C15H24 -> (2E,6E)-farnesyl diphosphate: C15H25O7P2 | CCO-CYTOSOL | - | - | -
RXN-8556: (2E,6E)-farnesyl-diphosphate diphosphate-lyase (cyclizing, alpha-guaiene-forming) | (2E,6E)-farnesyl diphosphate: C15H25O7P2 <-> alpha-guaiene: C15H24 + diphosphate: HO7P2 | CCO-CYTOSOL | - | - | -
RXN-8556_REVERSE | diphosphate: HO7P2 + alpha-guaiene: C15H24 -> (2E,6E)-farnesyl diphosphate: C15H25O7P2 | CCO-CYTOSOL | - | - | -
RXN-8557 | (2E,6E)-farnesyl diphosphate: C15H25O7P2 <-> guaia-6,9-diene: C15H24 + diphosphate: HO7P2 | CCO-CYTOSOL | - | - | -
RXN-8557_REVERSE | diphosphate: HO7P2 + guaia-6,9-diene: C15H24 -> (2E,6E)-farnesyl diphosphate: C15H25O7P2 | CCO-CYTOSOL | - | - | -
RXN-8558 | (2E,6E)-farnesyl diphosphate: C15H25O7P2 <-> longicyclene: C15H24 + diphosphate: HO7P2 | CCO-CYTOSOL | - | - | -
RXN-8558_REVERSE | diphosphate: HO7P2 + longicyclene: C15H24 -> (2E,6E)-farnesyl diphosphate: C15H25O7P2 | CCO-CYTOSOL | - | - | -
RXN-8559 | (2E,6E)-farnesyl diphosphate: C15H25O7P2 <-> beta-longipinene: C15H24 + diphosphate: HO7P2 | CCO-CYTOSOL | - | - | -
RXN-8559_REVERSE | diphosphate: HO7P2 + beta-longipinene: C15H24 -> (2E,6E)-farnesyl diphosphate: C15H25O7P2 | CCO-CYTOSOL | - | - | -
RXN-8560 | (2E,6E)-farnesyl diphosphate: C15H25O7P2 <-> beta-gurjunene: C15H24 + diphosphate: HO7P2 | CCO-CYTOSOL | - | - | -
RXN-8560_REVERSE | diphosphate: HO7P2 + beta-gurjunene: C15H24 -> (2E,6E)-farnesyl diphosphate: C15H25O7P2 | CCO-CYTOSOL | - | - | -
RXN-8571 | (2E,6E)-farnesyl diphosphate: C15H25O7P2 + H2O: H2O <-> longiborneol: C15H26O + diphosphate: HO7P2 | CCO-CYTOSOL | - | - | -
RXN-8571_REVERSE | diphosphate: HO7P2 + longiborneol: C15H26O -> H2O: H2O + (2E,6E)-farnesyl diphosphate: C15H25O7P2 | CCO-CYTOSOL | - | - | -
RXN-8573 | (2E,6E)-farnesyl diphosphate: C15H25O7P2 <-> cyclosativene: C15H24 + diphosphate: HO7P2 | CCO-CYTOSOL | - | - | -
RXN-8573_REVERSE | diphosphate: HO7P2 + cyclosativene: C15H24 -> (2E,6E)-farnesyl diphosphate: C15H25O7P2 | CCO-CYTOSOL | - | - | -
RXN-8585: (-)-alpha-cedrene synthase | (2E,6E)-farnesyl diphosphate: C15H25O7P2 <-> (-)-alpha-cedrene: C15H24 + diphosphate: HO7P2 | CCO-CYTOSOL | - | - | -
RXN-8585_REVERSE | diphosphate: HO7P2 + (-)-alpha-cedrene: C15H24 -> (2E,6E)-farnesyl diphosphate: C15H25O7P2 | CCO-CYTOSOL | - | - | -
RXN-8586 | (2E,6E)-farnesyl diphosphate: C15H25O7P2 <-> beta-cedrene: C15H24 + diphosphate: HO7P2 | CCO-CYTOSOL | - | - | -
RXN-8586_REVERSE | diphosphate: HO7P2 + beta-cedrene: C15H24 -> (2E,6E)-farnesyl diphosphate: C15H25O7P2 | CCO-CYTOSOL | - | - | -
RXN-8588: (+)-gamma-cadinene synthase | (2E,6E)-farnesyl diphosphate: C15H25O7P2 <-> (+)-gamma-cadinene: C15H24 + diphosphate: HO7P2 | CCO-CYTOSOL | - | - | -
RXN-8588_REVERSE | diphosphate: HO7P2 + (+)-gamma-cadinene: C15H24 -> (2E,6E)-farnesyl diphosphate: C15H25O7P2 | CCO-CYTOSOL | - | - | -
RXN-8589 | (2E,6E)-farnesyl diphosphate: C15H25O7P2 <-> (+)-alpha-cadinene: C15H24 + diphosphate: HO7P2 | CCO-CYTOSOL | - | - | -
RXN-8589_REVERSE | diphosphate: HO7P2 + (+)-alpha-cadinene: C15H24 -> (2E,6E)-farnesyl diphosphate: C15H25O7P2 | CCO-CYTOSOL | - | - | -
RXN-8590 | (2E,6E)-farnesyl diphosphate: C15H25O7P2 <-> (+)-beta-cadinene: C15H24 + diphosphate: HO7P2 | CCO-CYTOSOL | - | - | -
RXN-8590_REVERSE | diphosphate: HO7P2 + (+)-beta-cadinene: C15H24 -> (2E,6E)-farnesyl diphosphate: C15H25O7P2 | CCO-CYTOSOL | - | - | -
RXN-8591 | (2E,6E)-farnesyl diphosphate: C15H25O7P2 <-> (+)-gamma-amorphene: C15H24 + diphosphate: HO7P2 | CCO-CYTOSOL | - | - | -
RXN-8591_REVERSE | diphosphate: HO7P2 + (+)-gamma-amorphene: C15H24 -> (2E,6E)-farnesyl diphosphate: C15H25O7P2 | CCO-CYTOSOL | - | - | -
RXN-8592: (2E,6E)-farnesyl-diphosphate diphosphate-lyase (cyclizing, gamma-muurolene-forming) | (2E,6E)-farnesyl diphosphate: C15H25O7P2 <-> (+)-gamma-muurolene: C15H24 + diphosphate: HO7P2 | CCO-CYTOSOL | - | - | -
RXN-8592_REVERSE | diphosphate: HO7P2 + (+)-gamma-muurolene: C15H24 -> (2E,6E)-farnesyl diphosphate: C15H25O7P2 | CCO-CYTOSOL | - | - | -
RXN-8593 | (2E,6E)-farnesyl diphosphate: C15H25O7P2 <-> (+)-gamma-bulgarene: C15H24 + diphosphate: HO7P2 | CCO-CYTOSOL | - | - | -
RXN-8593_REVERSE | diphosphate: HO7P2 + (+)-gamma-bulgarene: C15H24 -> (2E,6E)-farnesyl diphosphate: C15H25O7P2 | CCO-CYTOSOL | - | - | -
RXN-8594 | (2E,6E)-farnesyl diphosphate: C15H25O7P2 <-> (+)-delta-amorphene: C15H24 + diphosphate: HO7P2 | CCO-CYTOSOL | - | - | -
RXN-8594_REVERSE | diphosphate: HO7P2 + (+)-delta-amorphene: C15H24 -> (2E,6E)-farnesyl diphosphate: C15H25O7P2 | CCO-CYTOSOL | - | - | -
RXN-8595 | (2E,6E)-farnesyl diphosphate: C15H25O7P2 <-> (+)-beta-amorphene: C15H24 + diphosphate: HO7P2 | CCO-CYTOSOL | - | - | -
RXN-8595_REVERSE | diphosphate: HO7P2 + (+)-beta-amorphene: C15H24 -> (2E,6E)-farnesyl diphosphate: C15H25O7P2 | CCO-CYTOSOL | - | - | -
RXN-8597 | (2E,6E)-farnesyl diphosphate: C15H25O7P2 <-> (+)-beta-bulgarene: C15H24 + diphosphate: HO7P2 | CCO-CYTOSOL | - | - | -
RXN-8597_REVERSE | diphosphate: HO7P2 + (+)-beta-bulgarene: C15H24 -> (2E,6E)-farnesyl diphosphate: C15H25O7P2 | CCO-CYTOSOL | - | - | -
RXN-8598 | (2E,6E)-farnesyl diphosphate: C15H25O7P2 <-> (+)-alpha-amorphene: C15H24 + diphosphate: HO7P2 | CCO-CYTOSOL | - | - | -
RXN-8598_REVERSE | diphosphate: HO7P2 + (+)-alpha-amorphene: C15H24 -> (2E,6E)-farnesyl diphosphate: C15H25O7P2 | CCO-CYTOSOL | - | - | -
RXN-8599: (2E,6E)-farnesyl-diphosphate diphosphate-lyase (cyclizing, alpha-muurolene-forming) | (2E,6E)-farnesyl diphosphate: C15H25O7P2 <-> (+)-alpha-muurolene: C15H24 + diphosphate: HO7P2 | CCO-CYTOSOL | - | - | -
RXN-8599_REVERSE | diphosphate: HO7P2 + (+)-alpha-muurolene: C15H24 -> (2E,6E)-farnesyl diphosphate: C15H25O7P2 | CCO-CYTOSOL | - | - | -
RXN-8600 | (2E,6E)-farnesyl diphosphate: C15H25O7P2 <-> (+)-alpha-bulgarene: C15H24 + diphosphate: HO7P2 | CCO-CYTOSOL | - | - | -
RXN-8600_REVERSE | diphosphate: HO7P2 + (+)-alpha-bulgarene: C15H24 -> (2E,6E)-farnesyl diphosphate: C15H25O7P2 | CCO-CYTOSOL | - | - | -
RXN-8601: (+)-sativene synthase | (2E,6E)-farnesyl diphosphate: C15H25O7P2 <-> sativene: C15H24 + diphosphate: HO7P2 | CCO-CYTOSOL | - | - | -
RXN-8601_REVERSE | diphosphate: HO7P2 + sativene: C15H24 -> (2E,6E)-farnesyl diphosphate: C15H25O7P2 | CCO-CYTOSOL | - | - | -
RXN-8602 | (2E,6E)-farnesyl diphosphate: C15H25O7P2 <-> beta-ylangene: C15H24 + diphosphate: HO7P2 | CCO-CYTOSOL | - | - | -
RXN-8602_REVERSE | diphosphate: HO7P2 + beta-ylangene: C15H24 -> (2E,6E)-farnesyl diphosphate: C15H25O7P2 | CCO-CYTOSOL | - | - | -
RXN-8603 | (2E,6E)-farnesyl diphosphate: C15H25O7P2 <-> alpha-ylangene: C15H24 + diphosphate: HO7P2 | CCO-CYTOSOL | - | - | -
RXN-8603_REVERSE | diphosphate: HO7P2 + alpha-ylangene: C15H24 -> (2E,6E)-farnesyl diphosphate: C15H25O7P2 | CCO-CYTOSOL | - | - | -
RXN-8605 | (2E,6E)-farnesyl diphosphate: C15H25O7P2 <-> 2 H+: H + nootkatene: C15H22 + diphosphate: HO7P2 | CCO-CYTOSOL | - | - | -
RXN-8605_REVERSE | diphosphate: HO7P2 + nootkatene: C15H22 + 2 H+: H -> (2E,6E)-farnesyl diphosphate: C15H25O7P2 | CCO-CYTOSOL | - | - | -
RXN-8606 | (2E,6E)-farnesyl diphosphate: C15H25O7P2 <-> (-)-cyperene: C15H24 + diphosphate: HO7P2 | CCO-CYTOSOL | - | - | -
RXN-8606_REVERSE | diphosphate: HO7P2 + (-)-cyperene: C15H24 -> (2E,6E)-farnesyl diphosphate: C15H25O7P2 | CCO-CYTOSOL | - | - | -
RXN-8607 | (2E,6E)-farnesyl diphosphate: C15H25O7P2 <-> rotundene: C15H24 + diphosphate: HO7P2 | CCO-CYTOSOL | - | - | -
RXN-8607_REVERSE | diphosphate: HO7P2 + rotundene: C15H24 -> (2E,6E)-farnesyl diphosphate: C15H25O7P2 | CCO-CYTOSOL | - | - | -
RXN-8610 | (2E,6E)-farnesyl diphosphate: C15H25O7P2 <-> 4 H+: H + gamma-calacorene: C15H20 + diphosphate: HO7P2 | CCO-CYTOSOL | - | - | -
RXN-8610_REVERSE | diphosphate: HO7P2 + 4 H+: H + gamma-calacorene: C15H20 -> (2E,6E)-farnesyl diphosphate: C15H25O7P2 | CCO-CYTOSOL | - | - | -
RXN-8611 | (2E,6E)-farnesyl diphosphate: C15H25O7P2 <-> 6 H+: H + cadalene: C15H18 + diphosphate: HO7P2 | CCO-CYTOSOL | - | - | -
RXN-8611_REVERSE | diphosphate: HO7P2 + cadalene: C15H18 + 6 H+: H -> (2E,6E)-farnesyl diphosphate: C15H25O7P2 | CCO-CYTOSOL | - | - | -
RXN-8622: sesquisabinene synthase | (2E,6E)-farnesyl diphosphate: C15H25O7P2 <-> sesquisabinene: C15H24 + diphosphate: HO7P2 | CCO-CYTOSOL | - | - | -
RXN-8546: alpha-terpinene synthase | geranyl diphosphate: C10H17O7P2 <-> alpha-terpinene: C10H16 + diphosphate: HO7P2 | CCO-CYTOSOL | - | - | -
RXN-8546_REVERSE | diphosphate: HO7P2 + alpha-terpinene: C10H16 -> geranyl diphosphate: C10H17O7P2 | CCO-CYTOSOL | - | - | -
_4.2.3.16-RXN: 4.2.3.16-RXN | geranyl diphosphate: C10H17O7P2 -> (-)-(4S)-limonene: C10H16 + diphosphate: HO7P2 | CCO-CYTOSOL | - | - | -
RXN-8547: gamma-terpinene synthase | geranyl diphosphate: C10H17O7P2 <-> gamma-terpinene: C10H16 + diphosphate: HO7P2 | CCO-CYTOSOL | - | - | -
RXN-8547_REVERSE | diphosphate: HO7P2 + gamma-terpinene: C10H16 -> geranyl diphosphate: C10H17O7P2 | CCO-CYTOSOL | - | - | -
_4.2.3.25-RXN: 4.2.3.25-RXN | geranyl diphosphate: C10H17O7P2 + H2O: H2O -> (3S)-linalool: C10H18O + diphosphate: HO7P2 | CCO-CYTOSOL | - | - | -
RXN-8570_REVERSE | diphosphate: HO7P2 + (3S)-linalool: C10H18O -> H2O: H2O + geranyl diphosphate: C10H17O7P2 | CCO-CYTOSOL | - | - | -
_4.2.3.26-RXN: 4.2.3.26-RXN | geranyl diphosphate: C10H17O7P2 + H2O: H2O -> (3R)-linalool: C10H18O + diphosphate: HO7P2 | CCO-CYTOSOL | - | - | -
RXN-10630: elisabethatriene cyclase | all-trans-geranyl-geranyl diphosphate: C20H33O7P2 <-> elisabethatriene: C20H32 + diphosphate: HO7P2 | CCO-CYTOSOL | - | - | -
RXN-10630_REVERSE | diphosphate: HO7P2 + elisabethatriene: C20H32 -> all-trans-geranyl-geranyl diphosphate: C20H33O7P2 | CCO-CYTOSOL | - | - | -
_2.5.1.41-RXN: 2.5.1.41-RXN | sn-glycerol-1-phosphate: C3H7O6P + all-trans-geranyl-geranyl diphosphate: C20H33O7P2 -> sn-3-O-(geranylgeranyl)glyceryl 1-phosphate: C23H39O6P + diphosphate: HO7P2 | CCO-CYTOSOL | - | - | -
RXN-10631: 9alpha-copalyl-diphosphate diphosphate-lyase (aphidicolan-16beta-ol-forming) | all-trans-geranyl-geranyl diphosphate: C20H33O7P2 + H2O: H2O <-> aphidicolan-16beta-ol: C20H34O + diphosphate: HO7P2 | CCO-CYTOSOL | - | - | -
RXN-10631_REVERSE | diphosphate: HO7P2 + aphidicolan-16beta-ol: C20H34O -> H2O: H2O + all-trans-geranyl-geranyl diphosphate: C20H33O7P2 | CCO-CYTOSOL | - | - | -
_2.5.1.42-RXN: 2.5.1.42-RXN | sn-3-O-(geranylgeranyl)glyceryl 1-phosphate: C23H39O6P + all-trans-geranyl-geranyl diphosphate: C20H33O7P2 -> 2,3-bis-O-(geranylgeranyl)glycerol 1-phosphate: C43H71O6P + diphosphate: HO7P2 | CCO-CYTOSOL | - | - | -
RXN-8563: (+)-alpha-pinene synthase | geranyl diphosphate: C10H17O7P2 <-> (+)-alpha-pinene: C10H16 + diphosphate: HO7P2 | CCO-CYTOSOL | - | - | -
RXN-8563_REVERSE | diphosphate: HO7P2 + (+)-alpha-pinene: C10H16 -> geranyl diphosphate: C10H17O7P2 | CCO-CYTOSOL | - | - | -
RXN-8564: (+)-beta-pinene synthase | geranyl diphosphate: C10H17O7P2 <-> (+)-beta-pinene: C10H16 + diphosphate: HO7P2 | CCO-CYTOSOL | - | - | -
RXN-8564_REVERSE | diphosphate: HO7P2 + (+)-beta-pinene: C10H16 -> geranyl diphosphate: C10H17O7P2 | CCO-CYTOSOL | - | - | -
RXN-8575: rxn12057 | geranyl diphosphate: C10H17O7P2 <-> (-)-3-carene: C10H16 + diphosphate: HO7P2 | CCO-CYTOSOL | - | - | -
RXN-8575_REVERSE | diphosphate: HO7P2 + (-)-3-carene: C10H16 -> geranyl diphosphate: C10H17O7P2 | CCO-CYTOSOL | - | - | -
RXN-8577 | geranyl diphosphate: C10H17O7P2 <-> (-)-2-carene: C10H16 + diphosphate: HO7P2 | CCO-CYTOSOL | - | - | -
RXN-8577_REVERSE | diphosphate: HO7P2 + (-)-2-carene: C10H16 -> geranyl diphosphate: C10H17O7P2 | CCO-CYTOSOL | - | - | -
GPPSYN-RXN_REVERSE | diphosphate: HO7P2 + geranyl diphosphate: C10H17O7P2 -> dimethylallyl diphosphate: C5H9O7P2 + isopentenyl diphosphate: C5H9O7P2 | CCO-CYTOSOL | - | - | -
_4.2.3.27-RXN: 4.2.3.27-RXN | dimethylallyl diphosphate: C5H9O7P2 -> isoprene: C5H8 + diphosphate: HO7P2 | CCO-CYTOSOL | - | - | -
RXN-10775: (+)-copalyl-diphosphate diphosphate-lyase (phyllocladan-16alpha-ol-forming) | (+)-copalyl diphosphate: C20H33O7P2 + H2O: H2O <-> ent-16-a-hydroxy-kaurene: C20H34O + diphosphate: HO7P2 | CCO-CYTOSOL | - | - | -
RXN-10775_REVERSE | diphosphate: HO7P2 + ent-16-a-hydroxy-kaurene: C20H34O -> (+)-copalyl diphosphate: C20H33O7P2 + H2O: H2O | CCO-CYTOSOL | - | - | -
_4.2.3.18-RXN: 4.2.3.18-RXN | (+)-copalyl diphosphate: C20H33O7P2 -> diphosphate: HO7P2 + abieta-7,13-diene: C20H32 | CCO-CYTOSOL | - | - | -
RXN-9299: PMD synthase | ent-copalyl diphosphate: C20H33O7P2 <-> ent-pimara--9(11),15-diene: C20H32 + diphosphate: HO7P2 | CCO-CYTOSOL | - | - | -
RXN-9299_REVERSE | diphosphate: HO7P2 + ent-pimara--9(11),15-diene: C20H32 -> ent-copalyl diphosphate: C20H33O7P2 | CCO-CYTOSOL | - | - | -
RXN-11904: (+)-epicubenol synthase | (2E,6E)-farnesyl diphosphate: C15H25O7P2 + H2O: H2O <-> (+)-epicubenol: C15H26O + diphosphate: HO7P2 | CCO-CYTOSOL | - | - | -
RXN-11904_REVERSE | diphosphate: HO7P2 + (+)-epicubenol: C15H26O -> H2O: H2O + (2E,6E)-farnesyl diphosphate: C15H25O7P2 | CCO-CYTOSOL | - | - | -